Citrate cycle (TCA cycle) in Brevibacterium senegalense
Subsystem of 1033736.3 (emmamglass/ProbioticsAndWomensHealth), a genome-scale metabolic model of Brevibacterium senegalense. It holds 12 reactions and 17 genes.
The model file names no subsystems; reactions are grouped by the subsystem or pathway that their identifiers have in BiGG, VMH, KEGG or MetaCyc, so a group may be only a fragment of its pathway.
Identifiers like blut:EW640_00050 are KEGG genes, often of other species, which seem to stand in for this genome's matching genes.

1. Complex_II (rxn30643_c), EC 1.3.5.1
   Succinate + Q <-> Fumarate + QH2  (cytosol)
   Genes: blut:EW640_00050 or bri:FDF13_00175 or blut:EW640_00045 or cphy:B5808_07110 or mwa:E4K62_15755 or bri:FDF13_00180

2. Fumarate Hydratase (rxn33856_c), EC 4.2.1.2
   L-Malate <-> H2O + Fumarate  (cytosol)
   Genes: blut:EW640_05640

3. Succinate Thiokinase (rxn28991_c), EC 6.2.1.5
   ATP + CoA + Succinate <-> ADP + Phosphate + Succinyl-CoA  (cytosol)
   Genes: bri:FDF13_00120 or bly:A2T55_12715

4. 2-oxoacid dehydrogenase family protein (rxn31235_c), EC 2.3.1.61
   Succinyl-CoA + Dihydrolipoamide-E <-> S-Succinyldihydrolipoamide-E + CoA  (cytosol)
   Genes: bly:A2T55_08995

5. 2-oxoglutarate dehydrogenase E1 component, putative / oxoglutarate decarboxylase, putative / alpha-ketoglutaric dehydrogenase, putative (rxn31243_c), EC 1.2.4.2
   3-Carboxy-1-hydroxypropyl-ThPP + Enzyme N6-(lipoyl)lysine <-> TPP + S-Succinyldihydrolipoamide-E  (cytosol)
   Genes: blut:EW640_04895

6. 2-Oxoglutarate Dehydrogenase E1 Component, Putative / Oxoglutarate Decarboxylase, Putative / Alpha-Ketoglutaric Dehydrogenase, Putative (rxn31217_c), EC 1.2.4.2
   2-Oxoglutarate + TPP + H+ -> 3-Carboxy-1-hydroxypropyl-ThPP + CO2  (cytosol)
   Genes: blut:EW640_04895

7. Pyruvic Carboxylase (rxn28116_c), EC 6.4.1.1
   ATP + Pyruvate + H2CO3 -> ADP + Phosphate + Oxaloacetate + H+  (cytosol)
   Genes: blut:EW640_03610

8. Citrate Synthase (rxn34204_c), EC 2.3.3.1, 2.3.3.16, 2.3.3.3
   H2O + Acetyl-CoA + Oxaloacetate -> Citrate + CoA + H+  (cytosol)
   Genes: bri:FDF13_00840 or blut:EW640_05105

9. Aconitate Hydratase (rxn33231_c), EC 4.2.1.3, 4.2.1.4
   Citrate <-> H2O + cis-Aconitate  (cytosol)
   Genes: bri:FDF13_12420 or bly:A2T55_03825

10. Aconitate Hydratase, Cytoplasmic, Putative / Citrate Hydro-Lyase/Aconitase, Putative (rxn34304_c), EC 4.2.1.3
   H2O + cis-Aconitate <-> Isocitrate  (cytosol)
   Genes: bri:FDF13_12420 or bly:A2T55_03825

11. Isocitrate:Nadp+ Oxidoreductase (rxn32171_c), EC 1.1.1.42
   NADP + Isocitrate <-> NADPH + H+ + Oxalosuccinate  (cytosol)
   Genes: bri:FDF13_08975

12. IDH (ambiguous) (rxn25051_c), EC 1.1.1.42, 4.1.1.-
   Oxalosuccinate + H+ -> CO2 + 2-Oxoglutarate  (cytosol)
   Genes: bri:FDF13_08975

Genes: blut:EW640_00050, bri:FDF13_00175, blut:EW640_00045, cphy:B5808_07110, mwa:E4K62_15755, bri:FDF13_00180, bri:FDF13_00120, bly:A2T55_12715, bri:FDF13_00840, blut:EW640_05105, blut:EW640_03610, bly:A2T55_08995, blut:EW640_05640, blut:EW640_04895, bri:FDF13_12420, bly:A2T55_03825, bri:FDF13_08975